# Cardiolipin Biosynthesis CL(13:0/20:0/21:0/a-21:0) (PW197529)

Organism: Homo sapiens
Category: Metabolic

## Description
Cardiolipin (CL) is an important component of the inner mitochondrial membrane where it constitutes about 20% of the total lipid composition. It is essential for the optimal function of numerous enzymes that are involved in mitochondrial energy metabolism (Wikipedia). Cardiolipin biosynthesis occurs mainly in the mitochondria, but there also exists an alternative synthesis route for CDP-diacylglycerol that takes place in the endoplasmic reticulum. This second route may supplement this pathway. All membrane-localized enzymes are coloured dark green in the image. First, dihydroxyacetone phosphate (or glycerone phosphate) from glycolysis is used by the cytosolic enzyme glycerol-3-phosphate dehydrogenase [NAD(+)] to synthesize sn-glycerol 3-phosphate. Second, the mitochondrial outer membrane enzyme glycerol-3-phosphate acyltransferase esterifies an acyl-group to the sn-1 position of sn-glycerol 3-phosphate to form 1-acyl-sn-glycerol 3-phosphate (lysophosphatidic acid or LPA). Third, the enzyme 1-acyl-sn-glycerol-3-phosphate acyltransferase converts LPA into phosphatidic acid (PA or 1,2-diacyl-sn-glycerol 3-phosphate) by esterifying an acyl-group to the sn-2 position of the glycerol backbone. PA is then transferred to the inner mitochondrial membrane to continue cardiolipin synthesis. Fourth, magnesium-dependent phosphatidate cytidylyltransferase catalyzes the conversion of PA into CDP-diacylglycerol. Fifth, CDP-diacylglycerol--glycerol-3-phosphate 3-phosphatidyltransferase synthesizes phosphatidylglycerophosphate (PGP). Sixth, phosphatidylglycerophosphatase and protein-tyrosine phosphatase dephosphorylates PGP to form phosphatidylglycerol (PG). Last, cardiolipin synthase catalyzes the synthesis of cardiolipin by transferring a phosphatidyl group from a second CDP-diacylglycerol to PG. It requires a divalent metal cation cofactor.

## References
PMID 16678169, PMID 21173190, PMID 22409430, PMID 18238778